AGORA2 Escherichia coli Nissle 1917: Primary amine metabolism
Organism: Escherichia coli Nissle 1917
4 reactions and 6 genes.

1. N-Methyl-2-oxoglutaramate methylamidohydrolase (MOGMAH)
   H2O + N-Methyl-2-oxoglutaramate ⇌ 2-Oxoglutarate + methylammonium  (cytosol)
   Genes: ECOLIN_RS22035 or WP_001297937.1

2. Octopamine hydro-lyase (deaminating) (OPMNHL)
   p-Hydroxyphenylethanolamine ⇌ (4-hydroxyphenyl)acetaldehyde + Ammonium  (cytosol)
   Genes: ECOLIN_RS13095 or WP_001529341.1

3. NADH:trimethylamine-N-oxide oxidoreductase, irreversible (FTMAORi)
   FAD + H2O + trimethylamine → FADH2 + H+ + Trimethylamine N-oxide  (cytosol)
   Genes: ECOLIN_RS05205 or ECOLIN_RS10705

4. NADH:trimethylamine-N-oxide oxidorductase, irreversible (NTMAORi)
   2 H+ + NADH + Trimethylamine N-oxide → H2O + NAD+ + trimethylamine  (cytosol)
   Genes: ECOLIN_RS05205 or ECOLIN_RS10705

Genes: ECOLIN_RS05205, ECOLIN_RS10705, ECOLIN_RS22035, WP_001297937.1, ECOLIN_RS13095, WP_001529341.1